SRR9275276.asm1 (Gibbons-Lab/2021_microbiome_course_data): Pentose phosphate pathway
Organism: an organism or community that the file does not name
15 reactions and 20 genes.
The model file names no subsystems; reactions are grouped by the subsystem or pathway that their identifiers have in BiGG, VMH, KEGG or MetaCyc, so a group may be only a fragment of its pathway.

1. Glucose 6-phosphate dehydrogenase, EC 1.1.1.363, 1.1.1.49
   D-Glucose 6-phosphate + NADP+ ⇌ 6-phospho-D-glucono-1,5-lactone + H+ + NADPH  (cytosol)
   Genes: k141_30_88

2. 6-phosphogluconolactonase, EC 3.1.1.31
   6-phospho-D-glucono-1,5-lactone + H2O → 6-Phospho-D-gluconate + H+  (cytosol)
   Genes: k141_23_136 or k141_30_87 or k141_30_88 or k141_33_56 or k141_56_91

3. 6-phosphogluconate dehydratase, EC 4.2.1.12
   6-Phospho-D-gluconate → 2-Dehydro-3-deoxy-D-gluconate 6-phosphate + H2O  (cytosol)
   Genes: k141_33_113

4. 2-dehydro-3-deoxy-phosphogluconate aldolase, EC 4.1.2.14, 4.1.2.55
   2-Dehydro-3-deoxy-D-gluconate 6-phosphate → Glyceraldehyde 3-phosphate + Pyruvate  (cytosol)

5. Transaldolase, EC 2.2.1.2
   Glyceraldehyde 3-phosphate + Sedoheptulose 7-phosphate ⇌ D-Erythrose 4-phosphate + D-Fructose 6-phosphate  (cytosol)
   Genes: k141_89_251

6. Sedoheptulose 1,7-bisphosphate D-glyceraldehyde-3-phosphate-lyase, EC 4.1.2.13
   Sedoheptulose 1,7-bisphosphate ⇌ Dihydroxyacetone phosphate + D-Erythrose 4-phosphate  (cytosol)
   Genes: k141_89_113

7. Transketolase, EC 2.2.1.1
   D-Erythrose 4-phosphate + D-Xylulose 5-phosphate ⇌ D-Fructose 6-phosphate + Glyceraldehyde 3-phosphate  (cytosol)
   Genes: k141_15_63 or k141_15_64 or k141_89_26 or (k141_15_63 and k141_15_64)

8. Transketolase, EC 2.2.1.1
   Alpha-D-Ribose 5-phosphate + D-Xylulose 5-phosphate ⇌ Glyceraldehyde 3-phosphate + Sedoheptulose 7-phosphate  (cytosol)
   Genes: k141_15_63 or k141_15_64 or k141_89_26 or (k141_15_63 and k141_15_64)

9. Phosphofructokinase (s7p), EC 2.7.1.11
   ATP + Sedoheptulose 7-phosphate → ADP + H+ + Sedoheptulose 1,7-bisphosphate  (cytosol)
   Genes: k141_33_101 or k141_37_140 or k141_60_45

10. Sedoheptulose-bisphosphatase, EC 3.1.3.11, 3.1.3.37
   H2O + Sedoheptulose 1,7-bisphosphate → Phosphate + Sedoheptulose 7-phosphate  (cytosol)
   Genes: k141_30_98

11. Phosphogluconate dehydrogenase, EC 1.1.1.351, 1.1.1.44
   6-Phospho-D-gluconate + NADP+ → CO2 + NADPH + D-Ribulose 5-phosphate  (cytosol)
   Genes: k141_30_89

12. Ribulose 5-phosphate 3-epimerase, EC 5.1.3.1
   D-Ribulose 5-phosphate ⇌ D-Xylulose 5-phosphate  (cytosol)
   Genes: k141_38_43

13. Ribose-5-phosphate isomerase, EC 5.3.1.6
   Alpha-D-Ribose 5-phosphate ⇌ D-Ribulose 5-phosphate  (cytosol)
   Genes: k141_57_77 or k141_89_27

14. Glucose 6 phosphate isomerase, EC 5.1.3.15, 5.3.1.9
   D-Glucose 6-phosphate ⇌ Beta D glucose 6 phosphate  (cytosol)
   Genes: k141_33_130

15. Beta-D-Glucose-6-phosphate NADP+ 1-oxoreductase, EC 1.1.1.363, 1.1.1.49
   Beta D glucose 6 phosphate + NADP+ → 6-phospho-D-glucono-1,5-lactone + H+ + NADPH  (cytosol)
   Genes: k141_30_88